# Styrene degradation - Bradyrhizobium genosp. L
KEGG pathway bgk00643
Organism: Bradyrhizobium genosp. L (Prokaryotes > Bacteria > Alphaproteobacteria > Bradyrhizobium)
Derived from the reference map by orthology, which does not show that the pathway is active here.
Class: Metabolism > Xenobiotics biodegradation and metabolism

Reactions:
- Homogentisate => 4-Maleylacetoacetate. Homogentisate + Oxygen <=> 4-Maleylacetoacetate (R02519, EC 1.13.11.5). Catalysed by homogentisate 1,2-dioxygenase: IC762_02490.
- 4-Maleylacetoacetate <=> 4-Fumarylacetoacetate (R03181, EC 5.2.1.2). Catalysed by maleylacetoacetate isomerase: maiA (IC762_32350), maiA (IC762_03730).
- 4-Fumarylacetoacetate => Fumarate + Acetoacetate. Acetoacetate + Fumarate <=> 4-Fumarylacetoacetate + H2O (R01364, EC 3.7.1.2). Catalysed by fumarylacetoacetase: fahA (IC762_02495), fahA (IC762_03620).
- Acrylonitrile => Acrylamide. Acrylamide <=> Acrylonitrile + H2O (R05379, EC 4.2.1.84). Catalysed by nitrile hydratase subunit alpha: nthA (IC762_18375); nitrile hydratase subunit beta: nthB (IC762_18370).
- Acrylamide => Acrylic acid. Acrylic acid + Ammonia <=> Acrylamide + H2O (R05551, EC 3.5.1.4). Catalysed by amidase: IC762_11055, IC762_11120, IC762_11160, IC762_11295, IC762_13735, IC762_20760, IC762_27405, IC762_33130, IC762_03170, IC762_23895.
- 3-Vinylcatechol => 2-Hydroxy-6-oxoocta-2,4,7-trienoate. 3-Vinylcatechol + Oxygen <=> 2-Hydroxy-6-oxoocta-2,4,7-trienoate (R05404, EC 1.13.11.2). Catalysed by catechol 2,3-dioxygenase: IC762_34510.
- Phenylacetonitrile => 2-Phenylacetamide. Phenylacetonitrile + H2O <=> 2-Phenylacetamide (R07854, EC 4.2.1.84). Catalysed by nitrile hydratase subunit alpha: nthA; nitrile hydratase subunit beta: nthB.
- 2-Phenylacetamide => Phenylacetic acid. 2-Phenylacetamide + H2O <=> Phenylacetic acid + Ammonia (R02540, EC 3.5.1.4). Catalysed by amidase: IC762_11055, IC762_11120, IC762_11160, IC762_11295, IC762_13735, IC762_20760, IC762_27405, IC762_33130, IC762_03170, IC762_23895.
- Phenylacetonitrile => Phenylacetic acid. Phenylacetonitrile + 2 H2O <=> Phenylacetic acid + Ammonia (R07855, EC 3.5.5.1). Catalysed by nitrilase: IC762_21095.
